AGORA2 Serratia liquefaciens ATCC 27592: Nucleotide interconversion
Organism: Serratia liquefaciens ATCC 27592
75 reactions and 56 genes.

1. 2,3-Cyclic UMP 3-nucleotidohydrolase (23PDE2), EC 3.1.4.16
   2,3-cyclic UMP(1-) + H2O -> 3-UMP(2-) + H+  (cytosol)
   Genes: g.210587.CDS.749 or g.210587.CDS.3913

2. 2,3-Cyclic CMP 3-nucleotidohydrolase (23PDE4), EC 3.1.4.16
   2,3-Cyclic CMP + H2O -> 3-cmp + H+  (cytosol)
   Genes: g.210587.CDS.3913 or g.210587.CDS.749

3. 2,3-Cyclic AMP 3-nucleotidohydrolase (23PDE7), EC 3.1.4.16
   2,3-Cyclic AMP + H2O -> 3-AMP(2-) + H+  (cytosol)
   Genes: g.210587.CDS.749 or g.210587.CDS.3913

4. 2,3-Cyclic GMP 3-nucleotidohydrolase (23PDE9), EC 3.1.4.16
   2,3-Cyclic GMP + H2O -> 3-GMP + H+  (cytosol)
   Genes: g.210587.CDS.749 or g.210587.CDS.3913

5. deoxycytidine kinase (ADAD), EC 2.7.1.74
   ATP + Deoxycytidine <-> ADP + dCMP + H+  (cytosol)

6. Cytidylate Kinase (dCMP) (CYTK2), EC 2.7.4.13, 2.7.4.14, 2.7.4.25
   ATP + dCMP <-> ADP + dCDP  (cytosol)
   Genes: g.210587.CDS.1469

7. Nucleoside-Diphosphate Kinase (ATP:dCDP) (NDPK7), EC 2.7.4.6
   ATP + dCDP <-> ADP + dCTP  (cytosol)
   Genes: g.210587.CDS.3190

8. dCTP deaminase (DCTPD), EC 3.5.4.13
   dCTP + H2O + H+ -> dUTP + Ammonium  (cytosol)
   Genes: g.210587.CDS.1494

9. Nucleoside-Diphosphate Kinase (ATP:dUDP) (NDPK6), EC 2.7.4.6
   ATP + dUDP <-> ADP + dUTP  (cytosol)
   Genes: g.210587.CDS.3190

10. Adenylate Kinase (ADK1), EC 2.7.4.3
   AMP + ATP <-> 2 ADP  (cytosol)
   Genes: g.210587.CDS.1177

11. adenylate kinase (Inorganic triphosphate) (ADK2), EC 2.7.4.3
   AMP + triphosphate(5-) <-> ADP + Diphosphate  (cytosol)
   Genes: g.210587.CDS.1177

12. Adenylate Cyclase (ADNCYC), EC 4.6.1.1
   ATP -> 3,5-cyclic AMP(1-) + Diphosphate  (cytosol)
   Genes: (g.210587.CDS.4495 or g.210587.CDS.730) or (g.210587.CDS.4495 or g.210587.CDS.730)

13. 3, 5-Cyclic-Nucleotide Phosphodiesterase (PDE1), EC 3.1.4.17, 3.1.4.53
   3,5-cyclic AMP(1-) + H2O -> AMP + H+  (cytosol)
   Genes: g.210587.CDS.4178 or g.210587.CDS.1434

14. ADPribose Diphosphatase (ADPRDP), EC 3.6.1.13
   ADPribose + H2O -> AMP + 2 H+ + alpha-D-Ribose 5-phosphate  (cytosol)
   Genes: g.210587.CDS.3916

15. Adenosine Monophosphate Deaminase (AMPDA), EC 3.5.4.17, 3.5.4.6
   AMP + H2O + H+ -> IMP + Ammonium  (cytosol)
   Genes: g.210587.CDS.1570

16. Adenylosuccinate Synthase (ADSS), EC 6.3.4.4
   L-aspartate + GTP + IMP -> N6-(1,2-Dicarboxyethyl)-AMP + GDP + 2 H+ + phosphate  (cytosol)
   Genes: g.210587.CDS.393

17. IMP Dehydrogenase (IMPD), EC 1.1.1.205
   H2O + IMP + NAD+ -> H+ + NADH + Xanthosine 5-phosphate  (cytosol)
   Genes: g.210587.CDS.3339 or g.210587.CDS.3436

18. 5-Nucleotidase (XMP) (NTD10), EC 3.1.3.5
   H2O + Xanthosine 5-phosphate -> phosphate + xanthosine  (cytosol)
   Genes: g.210587.CDS.3913 or g.210587.CDS.1165

19. Purine-Nucleoside Phosphorylase (Xanthosine) (PUNP7), EC 2.4.2.-, 2.4.2.1
   phosphate + xanthosine <-> alpha-D-Ribose 1-phosphate + Xanthine  (cytosol)
   Genes: (g.210587.CDS.327 or g.210587.CDS.1707) or g.210587.CDS.4759

20. Purine-Nucleoside Phosphorylase (Adenosine) (PUNP1), EC 2.4.2.1
   Adenosine + phosphate <-> Adenine + alpha-D-Ribose 1-phosphate  (cytosol)
   Genes: (g.210587.CDS.1707 or g.210587.CDS.327) or g.210587.CDS.4759

21. adenine deaminase (ADD), EC 3.5.4.2
   Adenine + H2O + H+ -> Hypoxanthine + Ammonium  (cytosol)
   Genes: g.210587.CDS.1511

22. hypoxanthine dehydrogenase (HXAND), EC 1.17.1.4
   H2O + Hypoxanthine + NAD+ -> H+ + NADH + Xanthine  (cytosol)
   Genes: g.210587.CDS.2866 or g.210587.CDS.2486

23. Xanthosine hydrolase (XTSNH), EC 3.2.2.8
   H2O + xanthosine -> D-ribose + Xanthine  (cytosol)
   Genes: g.210587.CDS.4426 or g.210587.CDS.4086 or g.210587.CDS.1096 or g.210587.CDS.2647

24. Guanosine Aminohydrolase (r1384), EC 3.5.4.15
   Guanosine + H2O + H+ <-> Ammonium + xanthosine  (cytosol)
   Genes: g.210587.CDS.1584

25. AMP nucleosidase (AMPN), EC 3.2.2.4
   AMP + H2O -> Adenine + alpha-D-Ribose 5-phosphate  (cytosol)
   Genes: g.210587.CDS.3728

26. Ap4A hydrolase (AP4AH), EC 3.6.1.41
   P(1),P(4)-bis(5-adenosyl) tetraphosphate(4-) + H2O -> 2 ADP + 2 H+  (cytosol)
   Genes: g.210587.CDS.341

27. 3, 5-Bisphosphate Nucleotidase (BPNT), EC 3.1.3.7, 3.1.3.97
   H2O + adenosine 3,5-bismonophosphate(4-) -> AMP + phosphate  (cytosol)
   Genes: g.210587.CDS.151

28. ATPcytidine 5-Phosphotransferase (CYTDK1), EC 2.7.1.213, 2.7.1.48
   ATP + Cytidine -> ADP + CMP + H+  (cytosol)
   Genes: g.210587.CDS.910

29. cytidine kinase (GTP) (CYTDK2), EC 2.7.1.213, 2.7.1.48
   Cytidine + GTP -> CMP + GDP + H+  (cytosol)
   Genes: g.210587.CDS.910

30. Cytidylate Kinase (CMP) (CYTK1), EC 2.7.4.14, 2.7.4.25
   ATP + CMP <-> ADP + CDP  (cytosol)
   Genes: g.210587.CDS.1469

31. Nucleoside-Diphosphate Kinase (ATP:CDP) (NDPK3), EC 2.7.4.6
   ATP + CDP <-> ADP + CTP  (cytosol)
   Genes: g.210587.CDS.3190

32. dCTP deaminase (DCTPD2), EC 3.5.4.13
   CTP + H2O + H+ -> Ammonium + UTP  (cytosol)
   Genes: g.210587.CDS.1494

33. CTP Synthase (NH3) (CTPS1), EC 6.3.4.2
   ATP + Ammonium + UTP -> ADP + CTP + 2 H+ + phosphate  (cytosol)
   Genes: (g.210587.CDS.372 or g.210587.CDS.4788) or g.210587.CDS.4205

34. ribonucleoside-triphosphate reductase (CTP) (RNTR3), EC 1.17.4.2
   CTP + Reduced thioredoxin -> dCTP + H2O + Oxidized thioredoxin  (cytosol)
   Genes: g.210587.CDS.155

35. UTPcytidine 5-phosphotransferase (CYTDK4), EC 2.7.1.48
   Cytidine + UTP -> CMP + H+ + UDP  (cytosol)
   Genes: g.210587.CDS.910

36. Nucleoside-Diphosphate Kinase (ATP:UDP) (NDPK2), EC 2.7.4.6
   ATP + UDP <-> ADP + UTP  (cytosol)
   Genes: g.210587.CDS.3190

37. ribonucleoside-triphosphate reductase (UTP) (RNTR4), EC 1.17.4.2
   Reduced thioredoxin + UTP -> dUTP + H2O + Oxidized thioredoxin  (cytosol)
   Genes: g.210587.CDS.155

38. Ribonucleoside-Diphosphate Reductase (CDP) (RNDR3), EC 1.17.4.1
   CDP + Reduced thioredoxin -> dCDP + H2O + Oxidized thioredoxin  (cytosol)
   Genes: g.210587.CDS.3807 or (g.210587.CDS.3493 and g.210587.CDS.3850 and g.210587.CDS.3019) or g.210587.CDS.3833

39. Deoxyguanylate Kinase (dGMP:ATP) (DGK1), EC 2.7.4.12, 2.7.4.13, 2.7.4.8
   ATP + dGMP <-> ADP + dGDP  (cytosol)
   Genes: (g.210587.CDS.4201 or g.210587.CDS.177) or (g.210587.CDS.177 or g.210587.CDS.4201)

40. Nucleoside-Diphosphate Kinase (ATP:dGDP) (NDPK5), EC 2.7.4.6
   ATP + dGDP <-> ADP + dGTP  (cytosol)
   Genes: g.210587.CDS.3190

41. Deoxyuridine Kinase (ATP:Deoxyuridine) (DURIK1), EC 2.7.1.145, 2.7.1.21
   ATP + Deoxyuridine -> ADP + dUMP + H+  (cytosol)
   Genes: g.210587.CDS.2385

42. Thymidylate Synthase (TMDS), EC 2.1.1.45
   dUMP + 5,10-Methylenetetrahydrofolate -> 7,8-Dihydrofolate + dTMP  (cytosol)
   Genes: g.210587.CDS.3866

43. DTMP Kinase (DTMPK), EC 2.7.4.12, 2.7.4.13, 2.7.4.9
   ATP + dTMP -> ADP + dTDP  (cytosol)
   Genes: g.210587.CDS.1716 or g.210587.CDS.3662

44. Nucleoside-Diphosphate Kinase (ATP:dTDP) (NDPK4), EC 2.7.4.6
   ATP + dTDP <-> ADP + dTTP  (cytosol)
   Genes: g.210587.CDS.3190

45. ATP:dUMP Phosphotransferase (URIDK3), EC 3.2.1.18
   ATP + dUMP <-> ADP + dUDP  (cytosol)
   Genes: g.210587.CDS.3114 or (g.210587.CDS.177 or g.210587.CDS.4201)

46. Deoxyuridine Phosphorylase (DURIPP), EC 2.4.2.1, 2.4.2.2, 2.4.2.3, 2.4.2.4
   Deoxyuridine + phosphate <-> 2-Deoxy-D-ribose 1-phosphate + uracil  (cytosol)
   Genes: g.210587.CDS.1707 or g.210587.CDS.327

47. guanosine-5-triphosphate,3-diphosphate diphosphatase (GTPDPDP), EC 3.6.1.40
   Guanosine 3-diphosphate 5-triphosphate + H2O -> H+ + phosphate + Guanosine 3,5-bis(diphosphate)  (cytosol)
   Genes: g.210587.CDS.158

48. guanosine-3,5-bis(diphosphate) 3-diphosphatase (PPGPPDP), EC 3.1.7.2
   H2O + Guanosine 3,5-bis(diphosphate) -> GDP + Diphosphate  (cytosol)
   Genes: g.210587.CDS.4177

49. Inosine hydrolase (INSH), EC 3.2.2.8
   H2O + Inosine -> Hypoxanthine + D-ribose  (cytosol)
   Genes: g.210587.CDS.2647 or g.210587.CDS.1096 or g.210587.CDS.4086 or g.210587.CDS.4426

50. Nucleoside-Diphosphate Kinase (ATP:GDP) (NDPK1), EC 2.7.4.6
   ATP + GDP <-> ADP + GTP  (cytosol)
   Genes: g.210587.CDS.3190

51. 5-Nucleotidase (dAMP) (NTD6), EC 3.1.3.5, 3.1.3.89
   dAMP(2-) + H2O -> 2-deoxyadenosine + phosphate  (cytosol)
   Genes: g.210587.CDS.3913 or g.210587.CDS.1165

52. Deoxyadenosine Deaminase (DADA), EC 3.5.4.4
   2-deoxyadenosine + H2O + H+ -> Deoxyinosine + Ammonium  (cytosol)
   Genes: g.210587.CDS.2772

53. 5-Nucleotidase (AMP) (NTD7), EC 3.1.3.5
   AMP + H2O -> Adenosine + phosphate  (cytosol)
   Genes: g.210587.CDS.1165 or g.210587.CDS.3913

54. Adenosine Kinase (ADNK1), EC 2.7.1.20, 2.7.1.74
   Adenosine + ATP -> ADP + AMP + H+  (cytosol)
   Genes: g.210587.CDS.566

55. 5-Nucleotidase (dGMP) (NTD8), EC 3.1.3.5, 3.1.3.89
   dGMP + H2O -> Deoxyguanosine + phosphate  (cytosol)
   Genes: g.210587.CDS.3913 or g.210587.CDS.1165

56. 3, 5-Cyclic-Nucleotide Phosphodiesterase (PDE4), EC 3.1.4.17, 3.1.4.35
   3,5-cyclic GMP(1-) + H2O -> GMP + H+  (cytosol)
   Genes: g.210587.CDS.4178 or g.210587.CDS.1434

57. Guanylate Kinase (GMP:ATP) (GK1), EC 2.7.4.8
   ATP + GMP <-> ADP + GDP  (cytosol)
   Genes: (g.210587.CDS.4201 or g.210587.CDS.177) or (g.210587.CDS.177 or g.210587.CDS.4201)

58. guanylate kinase (GMPdATP) (GK2), EC 2.7.4.8
   dATP + GMP <-> dADP + GDP  (cytosol)
   Genes: g.210587.CDS.177 or g.210587.CDS.4201

59. Nucleoside-Diphosphate Kinase (ATP:dADP) (NDPK8), EC 2.7.4.6
   ATP + dADP <-> ADP + dATP  (cytosol)
   Genes: g.210587.CDS.3190

60. ATP:AMP Phosphotransferase Ec:2.7.4.11 (r0345)
   ATP + dAMP(2-) <-> ADP + dADP  (cytosol)
   Genes: g.210587.CDS.1177

61. GMP Reductase (GMPR), EC 1.7.1.7
   GMP + 2 H+ + NADPH -> IMP + NADP+ + Ammonium  (cytosol)
   Genes: g.210587.CDS.677

62. 5-Nucleotidase (GMP) (NTD9), EC 3.1.3.5
   GMP + H2O -> Guanosine + phosphate  (cytosol)
   Genes: g.210587.CDS.3913 or g.210587.CDS.1165

63. Guanosine ribohydrolase (GNNUC), EC 3.2.2.1
   Guanosine + H2O -> Guanine + D-ribose  (cytosol)
   Genes: g.210587.CDS.4086 or g.210587.CDS.4426 or g.210587.CDS.2647 or g.210587.CDS.1096

64. guanosine kinase (GSNK), EC 2.7.1.73
   ATP + Guanosine -> ADP + GMP + H+  (cytosol)
   Genes: g.210587.CDS.1289

65. Ribonucleoside-Diphosphate Reductase (ADP) (RNDR1), EC 1.17.4.1
   ADP + Reduced thioredoxin -> dADP + H2O + Oxidized thioredoxin  (cytosol)
   Genes: g.210587.CDS.3807 or (g.210587.CDS.3850 and g.210587.CDS.3019 and g.210587.CDS.3493) or g.210587.CDS.3833

66. Ribonucleoside-Diphosphate Reductase (GDP) (RNDR2), EC 1.17.4.1
   GDP + Reduced thioredoxin -> dGDP + H2O + Oxidized thioredoxin  (cytosol)
   Genes: g.210587.CDS.3807 or (g.210587.CDS.3493 and g.210587.CDS.3019 and g.210587.CDS.3850) or g.210587.CDS.3833

67. Ribonucleoside-Diphosphate Reductase (UDP) (RNDR4), EC 1.17.4.1
   Reduced thioredoxin + UDP -> dUDP + H2O + Oxidized thioredoxin  (cytosol)
   Genes: g.210587.CDS.3807 or (g.210587.CDS.3493 and g.210587.CDS.3850 and g.210587.CDS.3019) or g.210587.CDS.3833

68. ribonucleoside-triphosphate reductase (ATP) (RNTR1), EC 1.17.4.2
   ATP + Reduced thioredoxin -> dATP + H2O + Oxidized thioredoxin  (cytosol)
   Genes: g.210587.CDS.155

69. ribonucleoside-triphosphate reductase (GTP) (RNTR2), EC 1.17.4.2
   GTP + Reduced thioredoxin -> dGTP + H2O + Oxidized thioredoxin  (cytosol)
   Genes: g.210587.CDS.155

70. Sulfate Adenylyltransferase (SADT), EC 2.7.7.4
   ATP + H+ + sulfate -> 5-adenylyl sulfate(2-) + Diphosphate  (cytosol)
   Genes: g.210587.CDS.42 or g.210587.CDS.273

71. Adenylyl-Sulfate Kinase (ADSK), EC 2.7.1.25
   5-adenylyl sulfate(2-) + ATP -> ADP + H+ + Phosphoadenosine phosphosulfate  (cytosol)
   Genes: g.210587.CDS.240

72. Thymidine Kinase (ATP:Thymidine) (TMDK1), EC 2.7.1.145, 2.7.1.21
   ATP + Thymidine -> ADP + dTMP + H+  (cytosol)
   Genes: g.210587.CDS.2385

73. UMP Kinase (UMPK), EC 2.7.4.14, 2.7.4.22, 2.7.4.4
   ATP + UMP <-> ADP + UDP  (cytosol)
   Genes: g.210587.CDS.3114 or g.210587.CDS.1177 or (g.210587.CDS.177 or g.210587.CDS.4201)

74. ITPcytidine 5-phosphotransferase (CYTDK3), EC 2.7.4.14
   Cytidine + ITP(3-) -> CMP + H+ + IDP(3-)  (cytosol)
   Genes: g.210587.CDS.1469

75. Nucleoside-Diphosphate Kinase (ATP:IDP) (NDPK9), EC 2.7.4.6
   ATP + IDP(3-) <-> ADP + ITP(3-)  (cytosol)
   Genes: g.210587.CDS.3190

Genes: g.210587.CDS.749, g.210587.CDS.3913, g.210587.CDS.1511, g.210587.CDS.1177, g.210587.CDS.4495, g.210587.CDS.730, g.210587.CDS.566, g.210587.CDS.3916, g.210587.CDS.240, g.210587.CDS.393, g.210587.CDS.1570, g.210587.CDS.3728, g.210587.CDS.341, g.210587.CDS.151, g.210587.CDS.372, g.210587.CDS.4788, g.210587.CDS.4205, g.210587.CDS.910, g.210587.CDS.1469, g.210587.CDS.2772, g.210587.CDS.1494, g.210587.CDS.4201, g.210587.CDS.177, g.210587.CDS.1716, g.210587.CDS.3662, g.210587.CDS.2385, g.210587.CDS.1707, g.210587.CDS.327, g.210587.CDS.677, g.210587.CDS.4086, g.210587.CDS.4426, g.210587.CDS.2647, g.210587.CDS.1096, g.210587.CDS.1289, g.210587.CDS.158, g.210587.CDS.2866, g.210587.CDS.2486, g.210587.CDS.3339, g.210587.CDS.3436, g.210587.CDS.3190, g.210587.CDS.1165, g.210587.CDS.4178, g.210587.CDS.1434, g.210587.CDS.4177, g.210587.CDS.4759, g.210587.CDS.3807, g.210587.CDS.3850, g.210587.CDS.3019, g.210587.CDS.3493, g.210587.CDS.3833, g.210587.CDS.155, g.210587.CDS.42, g.210587.CDS.273, g.210587.CDS.3866, g.210587.CDS.3114, g.210587.CDS.1584